One subsystem of AGORA2 Eubacterium rectale ERR1022318, a genome-scale metabolic model of Eubacterium rectale ERR1022318, version 2.01: 4 reactions and 3 genes.

1. Alanyl Aminopeptidase (Cys-Gly), EC 3.4.11.1, 3.4.11.2, 3.4.11.23, 3.4.13.-, 3.4.13.18
   L-cysteinylglycine + H2O → L-cysteine + Glycine  (cytosol)
   Genes: (ERR1022318.contigs.RAST.CDS.2017 or ERR1022318.contigs.RAST.CDS.2122) or ERR1022318.contigs.RAST.CDS.1595
   Rhea 28786; KEGG R00899; MetaNetX MNXR95828

2. Gamma-Glutamylcysteine Synthetase, EC 6.3.2.2
   ATP + L-cysteine + L-glutamate → ADP + gamma-L-Glutamyl-L-cysteine + H+ + phosphate  (cytosol)
   Rhea 13288; KEGG R00894; MetaNetX MNXR100074

3. Glutathione Synthetase, EC 6.3.2.3
   ATP + gamma-L-Glutamyl-L-cysteine + Glycine → ADP + Reduced glutathione + H+ + phosphate  (cytosol)
   Rhea 13560; KEGG R00497; MetaNetX MNXR100450

4. Gamma-glutamyltransferase, EC 2.3.2.2
   L-cysteinylglycine + L-glutamate → Reduced glutathione + H2O  (cytosol)
   MetaNetX MNXR31648

Genes: ERR1022318.contigs.RAST.CDS.2017, ERR1022318.contigs.RAST.CDS.2122, ERR1022318.contigs.RAST.CDS.1595

Subsystem: Glutathione metabolism